Aminoacyl-tRNA biosynthesis in Midichloria mitochondrii (strain IricVA)
Subsystem of Path2Models BMID000000141706, a genome-scale metabolic model of Midichloria mitochondrii (strain IricVA). It holds 25 reactions and 48 genes.
The model assigns no subsystems; reactions are grouped by the KEGG pathway of their KEGG reaction, so a group may be only a fragment of its pathway. Arrows are two-way because the pipeline did not curate directions.

- (6S)-5,6,7,8-tetrahydrofolate + N-formylmethionyl-tRNA(fMet) ⇌ 10-formyltetrahydrofolate(2-) + Met-tRNA(Met) in the intracellular. 10-Formyltetrahydrofolate:L-methionyl-tRNA N-formyltransferase (EC 2.1.2.9), encoded by midi_00913. KEGG R03940.
- H(+) + diphosphate(3-) + AMP + Met-tRNA(Met) ⇌ ATP + L-methionine zwitterion + tRNA(Met) in the intracellular. L-Methionine:tRNAMet ligase (AMP-forming) (EC 6.1.1.10), encoded by midi_00292 or MetaCyc_GI3H_292_MONOMER. KEGG R03659.
- H(+) + ATP + L-cysteine zwitterion + tRNA(Cys) ⇌ diphosphate(3-) + AMP + L-cysteinyl-tRNA(Cys) in the intracellular. L-Cysteine:tRNA(Cys) ligase (AMP-forming) (EC 6.1.1.16), encoded by midi_00784 or MetaCyc_GI3H_783_MONOMER. KEGG R03650.
- ATP + L-glutamate + tRNA(Glu) ⇌ diphosphate(3-) + AMP + L-glutamyl-tRNA(Glu) in the intracellular. L-glutamate:tRNA(Glu) ligase (AMP-forming) (EC 6.1.1.17, 6.1.1.24), encoded by midi_00718 or midi_00961 or MetaCyc_GI3H_718_MONOMER or MetaCyc_GI3H_960_MONOMER. KEGG R05578.
- H2O + ATP + L-glutamine zwitterion + L-glutamyl-tRNA(Glu) ⇌ 2 H(+) + ADP + L-glutamate + Gln-tRNA(Gln) + phosphate in the intracellular. Glu-tRNA(Gln):L-glutamine amido-ligase(ADP-forming) (EC 6.3.5.7), encoded by midi_00552 or midi_00679 or midi_00836 or MetaCyc_GI3H_552_MONOMER or MetaCyc_GI3H_835_MONOMER. KEGG R03905.
- H(+) + diphosphate(3-) + AMP + Gln-tRNA(Gln) ⇌ ATP + L-glutamine zwitterion + tRNA(Gln) in the intracellular. L-Glutamine:tRNA(Gln) ligase (AMP-forming) (EC 6.1.1.18), no gene assigned. KEGG R03652.
- H2O + ATP + L-glutamine zwitterion + L-aspartyl-tRNA(Asn) ⇌ 2 H(+) + ADP + L-glutamate + Asn-tRNA(Asn) + phosphate in the intracellular. Asp-tRNA(Asn):L-glutamine amido-ligase (ADP-forming) (EC 6.3.5.6), encoded by midi_00552 or midi_00679 or midi_00836. KEGG R04212.
- H(+) + diphosphate(3-) + AMP + Asn-tRNA(Asn) ⇌ L-asparagine zwitterion + ATP + tRNA(Asn) in the intracellular. L-Asparagine:tRNA(Asn) ligase (AMP-forming) (EC 6.1.1.22), no gene assigned. KEGG R03648.
- H(+) + ATP + tRNA(Gln) + L-glutamate ⇌ diphosphate(3-) + AMP + L-glutamyl-tRNA(Glu) in the intracellular. L-Glutamate:tRNA(Gln) ligase (AMP-forming) (EC 6.1.1.24), encoded by MetaCyc_GI3H_718_MONOMER. KEGG R03651.
- H(+) + diphosphate(3-) + AMP + L-isoleucyl-tRNA(Ile) ⇌ L-isoleucine zwitterion + ATP + tRNA(Ile) in the intracellular. L-Isoleucine:tRNA(Ile) ligase (AMP-forming) (EC 6.1.1.5), encoded by midi_01011 or MetaCyc_GI3H_1010_MONOMER. KEGG R03656.
- H(+) + diphosphate(3-) + AMP + L-histidyl-tRNA(His) ⇌ L-histidine zwitterion + ATP + tRNA(His) in the intracellular. L-Histidine:tRNA(His) ligase (AMP-forming) (EC 6.1.1.21), encoded by midi_00767 or MetaCyc_GI3H_766_MONOMER. KEGG R03655.
- H(+) + diphosphate(3-) + AMP + L-phenylalanyl-tRNA(Phe) ⇌ ATP + tRNA(Phe) + L-phenylalanine in the intracellular. L-Phenylalanine:tRNA(Ala) ligase (AMP-forming) (EC 6.1.1.20), encoded by midi_00234 or midi_00427 or MetaCyc_GI3H_235_MONOMER or MetaCyc_GI3H_427_MONOMER. KEGG R03660.
- 2 H(+) + diphosphate(3-) + AMP + Arg-tRNA(Arg) ⇌ ATP + L-argininium(1+) + tRNA(Arg) in the intracellular. L-Arginine:tRNA(Arg) ligase (AMP-forming) (EC 6.1.1.19), encoded by midi_01182 or MetaCyc_GI3H_1181_MONOMER. KEGG R03646.
- H(+) + diphosphate(3-) + AMP + glycyl-tRNA(Gly) ⇌ glycine + ATP + tRNA(Gly) in the intracellular. glycine:tRNA(Gly) ligase (AMP-forming) (EC 6.1.1.14), encoded by midi_00495 or midi_00828 or MetaCyc_GI3H_495_MONOMER or MetaCyc_GI3H_827_MONOMER. KEGG R03654.
- ATP + L-aspartate(1-) + tRNA(Asp) ⇌ diphosphate(3-) + AMP + L-aspartyl-tRNA(Asn) in the intracellular. L-Aspartate:tRNA(Asp) ligase (AMP-forming) (EC 6.1.1.12, 6.1.1.23), encoded by midi_01018 or MetaCyc_GI3H_1017_MONOMER. KEGG R05577.
- H(+) + diphosphate(3-) + AMP + L-seryl-tRNA(Ser) ⇌ ATP + L-serine + tRNA(Ser) in the intracellular. L-Serine:tRNA(Ser) ligase (AMP-forming) (EC 6.1.1.11), encoded by midi_00396 or MetaCyc_GI3H_396_MONOMER. KEGG R03662.
- H(+) + ATP + L-serine + tRNA(Sec) ⇌ diphosphate(3-) + AMP + L-seryl-tRNA(Sec) in the intracellular. L-serine:tRNASec ligase (AMP-forming) (EC 6.1.1.11), encoded by midi_00396 or MetaCyc_GI3H_396_MONOMER. KEGG R08218.
- H(+) + diphosphate(3-) + AMP + L-valyl-tRNA(Val) ⇌ L-valine zwitterion + ATP + tRNA(Val) in the intracellular. L-Valine:tRNAVal ligase (AMP-forming) (EC 6.1.1.9), encoded by midi_01256 or MetaCyc_GI3H_1254_MONOMER. KEGG R03665.
- H(+) + diphosphate(3-) + AMP + Ala-tRNA(Ala) ⇌ ATP + L-alanine zwitterion + tRNA(Ala) in the intracellular. L-Alanine:tRNA(Ala) ligase (AMP-forming) (EC 6.1.1.7), encoded by midi_01122 or MetaCyc_GI3H_1121_MONOMER. KEGG R03038.
- H(+) + ATP + L-lysinium(1+) + MNXM95609 ⇌ diphosphate(3-) + AMP + L-lysyl-tRNA(Lys) in the intracellular. L-Lysine:tRNALys ligase (AMP-forming) (EC 6.1.1.6), encoded by midi_00103 or MetaCyc_GI3H_104_MONOMER. KEGG R03658.
- H(+) + diphosphate(3-) + AMP + Leu-tRNA(Leu) ⇌ L-leucine zwitterion + ATP + tRNA(Leu) in the intracellular. L-Leucine:tRNA(Leu) ligase (AMP-forming) (EC 6.1.1.4), encoded by midi_00998 or MetaCyc_GI3H_997_MONOMER. KEGG R03657.
- H(+) + diphosphate(3-) + AMP + L-threonyl-tRNA(Thr) ⇌ L-threonine zwitterion + ATP + tRNA(Thr) in the intracellular. L-Threonine:tRNA(Thr) ligase (AMP-forming) (EC 6.1.1.3), encoded by midi_00143 or MetaCyc_GI3H_144_MONOMER. KEGG R03663.
- H(+) + diphosphate(3-) + AMP + L-tryptophyl-tRNA(Trp) ⇌ ATP + tRNA(Trp) + L-tryptophan zwitterion in the intracellular. L-Tryptophan -tRNA(Trp) ligase (AMP-forming) (EC 6.1.1.2), encoded by midi_00478 or MetaCyc_GI3H_478_MONOMER. KEGG R03664.
- H(+) + diphosphate(3-) + AMP + L-tyrosyl-tRNA(Tyr) ⇌ ATP + L-tyrosine zwitterion + tRNA(Tyr) in the intracellular. L-Tyrosine:tRNA(Tyr) ligase (AMP-forming) (EC 6.1.1.1), encoded by midi_01079 or MetaCyc_GI3H_1078_MONOMER. KEGG R02918.
- H(+) + diphosphate(3-) + AMP + L-prolyl-tRNA(Pro) ⇌ L-proline + ATP + tRNA(Pro) in the intracellular. L-proline:tRNA(Pro) ligase (AMP-forming) (EC 6.1.1.15), encoded by midi_00801 or MetaCyc_GI3H_800_MONOMER. KEGG R03661.

Genes: midi_00913, midi_00718, midi_00961, MetaCyc_GI3H_718_MONOMER, MetaCyc_GI3H_960_MONOMER, midi_01011, MetaCyc_GI3H_1010_MONOMER, midi_00767, MetaCyc_GI3H_766_MONOMER, midi_00234, midi_00427, MetaCyc_GI3H_235_MONOMER, MetaCyc_GI3H_427_MONOMER, midi_01182, MetaCyc_GI3H_1181_MONOMER, midi_00784, MetaCyc_GI3H_783_MONOMER, midi_00495, midi_00828, MetaCyc_GI3H_495_MONOMER, MetaCyc_GI3H_827_MONOMER, midi_01018, MetaCyc_GI3H_1017_MONOMER, midi_00396, MetaCyc_GI3H_396_MONOMER, midi_00292, MetaCyc_GI3H_292_MONOMER, midi_01256, MetaCyc_GI3H_1254_MONOMER, midi_01122, MetaCyc_GI3H_1121_MONOMER, midi_00103, MetaCyc_GI3H_104_MONOMER, midi_00998, MetaCyc_GI3H_997_MONOMER, midi_00143, MetaCyc_GI3H_144_MONOMER, midi_00478, MetaCyc_GI3H_478_MONOMER, midi_01079, MetaCyc_GI3H_1078_MONOMER, midi_00801, MetaCyc_GI3H_800_MONOMER, midi_00552, midi_00679, midi_00836, MetaCyc_GI3H_552_MONOMER, MetaCyc_GI3H_835_MONOMER